Organism: Saccharomyces cerevisiae
Category: Metabolite Pathway / Metabolic

Description
The biosynthesis of cardiolipin (CL) begins in the endoplasmic reticulum. Glycerone phosphate interacts with an NADPH resulting in the release of NADP and glycerol 3-phosphate. Glycerol 3-phosphate reacts with glycerol-3-phosphate O-acyltransferase resulting in the release of 1-acyl-sn-glycerol 3-phosphate (lysophosphatidic acid or LysoPA). The resulting compound reacts with an acyl-CoA via lysophosphatidate acyltransferase, resulting in the release of a phosphatidic acid (PA or 1,2-diacyl-sn-glycerol 3-phosphate). Phosphatidic acid is transported to the mitochondrial outer membrane. Once in, it gets transported into the mitochondrial inner membrane. The phosphatidic acid reacts with cytidine triphosphate through a phosphatidate cytidyltransferase resulting in the release of a CDP-diacylglycerol (CDP-DG). The resulting compound reacts with a glycerol 3-phosphate through a CDP-diacylglycerol-glycerol-3-phosphate 3-phosphatidyltransferase resulting in the release of cytidine monophosphate and phosphatidylglycerophosphate (PGP). PGP reacts with phosphatidylglycerophosphatase GEP4 resulting in the release of phosphatidylglycerol (PG). PG reacts with a CDP-DG through a cardiolipin synthase resulting in the release of CL and cytidine monophosphate. Cardiolipin remodelling begins with the removal of an acyl chain to form 1-monolysocardiolipin (1-MLCL) via the lipase Cld1p. This is followed by the enzyme Taz1p transferring an acyl chain from a phospholipid (e.g. phosphatidylcholine) to reform cardiolipin.

Proteins
Glycerol-3-phosphate O-acyltransferase 2 (GPT2, P36148); Glycerol-3-phosphate O-acyltransferase 1 (SCT1, P32784); acyl-CoA:lyso-phospholipid acyltransferase (ALE1, Q08548); Probable 1-acyl-sn-glycerol-3-phosphate acyltransferase (SLC1, P33333); Lipase 4 (TGL4, P36165); Lysophosphatidic acid:oleoyl-CoA acyltransferase 1 (LOA1, Q06508); Lipase 5 (TGL5, Q12043); CDP-diacylglycerol--glycerol-3-phosphate 3-phosphatidyltransferase (PGS1, P25578); Phosphatidate cytidylyltransferase, mitochondrial (TAM41, P53230); Phosphatidylglycerophosphatase GEP4, mitochondrial (GEP4, P38812); Protein UPS1, mitochondrial (UPS1, Q05776); Mitochondrial distribution and morphology protein 34 (MDM34, P53083); Phosphatidate cytidylyltransferase (CDS1, P38221); Mitochondrial distribution and morphology protein 35 (MDM35, O60200); Maintenance of mitochondrial morphology protein 1 (MMM1, P41800); Mitochondrial distribution and morphology protein 10 (MDM10, P18409); Mitochondrial distribution and morphology protein 12 (MDM12, Q92328); Cardiolipin synthase (CMP-forming) (CRD1, Q07560); lipase Cldp1 (CENPK1137D_3078, N1P9W4); transacylase Taz1p (CENPK1137D_1833, N1NWI7)

Metabolites
(2E)-Hexadecenoyl-CoA; 1-MLCL(0:0/16:0/16:0/16:0); 1-palmitoylglycerol 3-phosphate; 2-MLCL(16:0/16:0/16:0/0:0); CDP-DG(10:0/14:1(11Z)); CDP-DG(23:1(11Z)/25:1(9Z)); CL(10:0/14:1(11Z)/23:1(11Z)/25:1(9Z)); Coenzyme A; Cytidine monophosphate; Cytidine triphosphate; Glycerol 3-phosphate; Glycerone phosphate; Hydrogen Ion; NADP; NADPH; PA(10:0/14:1(11Z)); PG(16:0/16:0); PGP(16:0/16:0); Palmityl-CoA; Phosphate; Pyrophosphate; Water

Reactions and transport
1. Hydrogen Ion + Glycerone phosphate + NADPH => NADP + Glycerol 3-phosphate
2. (2E)-Hexadecenoyl-CoA + Glycerol 3-phosphate => Coenzyme A + 1-palmitoylglycerol 3-phosphate; enzyme: Glycerol-3-phosphate O-acyltransferase (GPT2, SCT1)
3. Palmityl-CoA + 1-palmitoylglycerol 3-phosphate => Coenzyme A + PA(10:0/14:1(11Z)); enzyme: oleoyl-CoA: lysophosphatidate acyltransferase (LOA1, ALE1, TGL4, SLC1, TGL5)
4. Transport: PA(10:0/14:1(11Z)) [Endoplasmic Reticulum] => PA(10:0/14:1(11Z)) [Mitochondrial Outer Membrane]; transporter: ERMES COMPLEX (MMM1, MDM12, MDM10, MDM34)
5. Transport: PA(10:0/14:1(11Z)) [Mitochondrial Outer Membrane] => PA(10:0/14:1(11Z)) [Inner Membrane]; transporter: Ups1/Mdm35p heterodimer (UPS1, MDM35)
6. Cytidine triphosphate + Hydrogen Ion + PA(10:0/14:1(11Z)) => CDP-DG(10:0/14:1(11Z)) + Pyrophosphate; enzyme: Phosphatidate cytidylyltransferase (CDS1, TAM41); EC 2.7.7.41
7. CDP-DG(10:0/14:1(11Z)) + Glycerol 3-phosphate => Cytidine monophosphate + PGP(16:0/16:0) + Hydrogen Ion; enzyme: CDP-diacylglycerol--glycerol-3-phosphate 3-phosphatidyltransferase (PGS1); EC 2.7.8.5
8. Water + PGP(16:0/16:0) => PG(16:0/16:0) + Phosphate; enzyme: Phosphatidylglycerophosphatase GEP4, mitochondrial (GEP4); EC 3.1.3.27
9. PG(16:0/16:0) + CDP-DG(23:1(11Z)/25:1(9Z)) => Cytidine monophosphate + CL(10:0/14:1(11Z)/23:1(11Z)/25:1(9Z)) + Hydrogen Ion; enzyme: Cardiolipin synthase (CMP-forming) (CRD1); EC 2.7.8.41
10. CL(10:0/14:1(11Z)/23:1(11Z)/25:1(9Z)) => CL(10:0/14:1(11Z)/23:1(11Z)/25:1(9Z)) (the change is not specified)
11. CL(10:0/14:1(11Z)/23:1(11Z)/25:1(9Z)) => 1-MLCL(0:0/16:0/16:0/16:0); enzyme: lipase Cldp1 (CENPK1137D_3078)
12. 1-MLCL(0:0/16:0/16:0/16:0) => 2-MLCL(16:0/16:0/16:0/0:0)
13. 2-MLCL(16:0/16:0/16:0/0:0) => 2-MLCL(16:0/16:0/16:0/0:0) (the change is not specified)
14. 2-MLCL(16:0/16:0/16:0/0:0) => CL(10:0/14:1(11Z)/23:1(11Z)/25:1(9Z)); enzyme: transacylase Taz1p (CENPK1137D_1833)

References
PMID 8196651, PMID 7961476, PMID 15210723, PMID 7476212, PMID 8789261, PMID 9169874, PMID 11544256, PMID 8196765, PMID 24374639, PMID 7608137, PMID 1332308, PMID 8972579, PMID 8203164

Pathway: Cardiolipin Biosynthesis CL(10:0/14:1(11Z)/23:1(11Z)/25:1(9Z)) (SMP0003701, PW004499)